L-tryptophan degradation V (side chain pathway) in Isoalcanivorax pacificus
Subsystem of Alcanivorax-pacificus (paromita98/RECONSTRUCTION-OF-GENOME-SCALE-METABOLIC-MODEL), a genome-scale metabolic model of Isoalcanivorax pacificus. It holds 46 reactions and 8 genes.

1. Ethanol:NAD+ oxidoreductase, EC 1.1.1.1
   NAD + Ethanol ⇌ H+ + NADH + Acetaldehyde  (cytosol)

2. Acetaldehyde:NAD+ oxidoreductase, EC 1.2.1.5
   H2O + NAD + Acetaldehyde → 2 H+ + NADH + Acetate  (cytosol)
   Genes: NZ_CP004387_1_122227_120842 or NZ_CP004387_1_1313440_1312046 or NZ_CP004387_1_1556280_1557737 or NZ_CP004387_1_1605592_1607118 or NZ_CP004387_1_2084304_2082997 or NZ_CP004387_1_773321_771885

3. Acetaldehyde:NADP+ oxidoreductase, EC 1.2.1.4
   H2O + NADP + Acetaldehyde → 2 H+ + NADPH + Acetate  (cytosol)
   Genes: NZ_CP004387_1_1556280_1557737 or NZ_CP004387_1_1605592_1607118 or NZ_CP004387_1_773351_771888

4. 3-aminopropanal:NAD+ oxidoreductase, EC 1.2.1.5
   2 H+ + NADH + beta-Alanine ⇌ H2O + NAD + 3-Aminopropanal  (cytosol)
   Genes: NZ_CP004387_1_122227_120842 or NZ_CP004387_1_1313440_1312046 or NZ_CP004387_1_1556280_1557737 or NZ_CP004387_1_1605592_1607118 or NZ_CP004387_1_2084304_2082997 or NZ_CP004387_1_773321_771885

5. Glycerol:NAD+ oxidoreductase, EC 1.1.1.1
   NAD + Glycerol ⇌ H+ + NADH + D-Glyceraldehyde  (cytosol)

6. Retinol:NAD+ oxidoreductase, EC 1.1.1.1
   NAD + Retinol ⇌ H+ + Retinal + NADH  (cytosol)

7. Propane-1,3-diol:NAD+ 1-oxidoreductase, EC 1.1.1.1
   H+ + NADH + Propanal ⇌ NAD + Optal  (cytosol)

8. Phenylethylalcohol:NAD+ oxidoreductase, EC 1.1.1.1
   NAD + 2-phenylethanol ⇌ H+ + NADH + alpha-Tolualdehyde  (cytosol)

9. Phenylacetaldehyde:NAD+ oxidoreductase, EC 1.2.1.5
   H2O + NAD + alpha-Tolualdehyde ⇌ H+ + NADH + PACT  (cytosol)
   Genes: NZ_CP004387_1_1556280_1557737 or NZ_CP004387_1_1605592_1607118 or NZ_CP004387_1_773321_771885

10. Aldehyde:NADP+ oxidoreductase, EC 1.2.1.5
   H2O + NADP + alpha-Tolualdehyde ⇌ H+ + NADPH + PACT  (cytosol)
   Genes: NZ_CP004387_1_1556280_1557737 or NZ_CP004387_1_1605592_1607118 or NZ_CP004387_1_773351_771888

11. 3,4-Dihydroxyphenylacetaldehyde:NAD+ oxidoreductase, EC 1.2.1.5
   H2O + NAD + Protocatechuatealdehyde ⇌ 2 H+ + NADH + Homoprotocatechuate  (cytosol)
   Genes: NZ_CP004387_1_122227_120842 or NZ_CP004387_1_1313440_1312046 or NZ_CP004387_1_1556280_1557737 or NZ_CP004387_1_1605592_1607118 or NZ_CP004387_1_2084304_2082997 or NZ_CP004387_1_773321_771885

12. 3,4-Dihydroxyphenylacetaldehyde:NADP+ oxidoreductase, EC 1.2.1.5
   H2O + NADP + Protocatechuatealdehyde ⇌ 2 H+ + NADPH + Homoprotocatechuate  (cytosol)
   Genes: NZ_CP004387_1_1556280_1557737 or NZ_CP004387_1_1605592_1607118 or NZ_CP004387_1_773351_771888

13. 4-Hydroxyphenylethanol:NAD+ oxidoreductase, EC 1.1.1.1
   NAD + Tyrosol ⇌ H+ + NADH + 4-Hydroxyphenylacetaldehyde  (cytosol)

14. 4-Hydroxyphenylacetaldehyde:NAD+ oxidoreductase, EC 1.2.1.5
   H2O + NAD + 4-Hydroxyphenylacetaldehyde ⇌ 2 H+ + NADH + 4-Hydroxyphenylacetate  (cytosol)
   Genes: NZ_CP004387_1_1313263_1312028 or NZ_CP004387_1_1556280_1557737 or NZ_CP004387_1_773351_771888

15. 4-Hydroxyphenylacetaldehyde:NADP+ oxidoreductase, EC 1.2.1.5
   H2O + NADP + 4-Hydroxyphenylacetaldehyde ⇌ 2 H+ + NADPH + 4-Hydroxyphenylacetate  (cytosol)
   Genes: NZ_CP004387_1_1556280_1557737 or NZ_CP004387_1_1605592_1607118 or NZ_CP004387_1_773351_771888

16. rxn03282, EC 1.1.1.1
   NAD + 5beta-Cholestane-3alpha,7alpha,26-triol ⇌ H+ + NADH + 3alpha,7alpha-Dihydroxy-5beta-cholestan-26-al  (cytosol)

17. 3,4-Dihydroxyphenylethyleneglycol:NAD+ oxidoreductase, EC 1.1.1.1
   NAD + 3,4-Dihydroxyphenylethyleneglycol ⇌ H+ + NADH + 3,4-Dihydroxymandelaldehyde  (cytosol)

18. 3,4-Dihydroxymandelaldehyde:NAD+ oxidoreductase, EC 1.2.1.5
   H2O + NAD + 3,4-Dihydroxymandelaldehyde ⇌ 2 H+ + NADH + Dihydroxymandelic acid  (cytosol)
   Genes: NZ_CP004387_1_122227_120842 or NZ_CP004387_1_1313440_1312046 or NZ_CP004387_1_1556280_1557737 or NZ_CP004387_1_1605592_1607118 or NZ_CP004387_1_2084304_2082997 or NZ_CP004387_1_773321_771885

19. 3,4-Dihydroxymandelaldehyde:NADP+ oxidoreductase, EC 1.2.1.5
   H2O + NADP + 3,4-Dihydroxymandelaldehyde ⇌ 2 H+ + NADPH + Dihydroxymandelic acid  (cytosol)
   Genes: NZ_CP004387_1_1556280_1557737 or NZ_CP004387_1_1605592_1607118 or NZ_CP004387_1_773351_771888

20. 3-Methoxy-4-hydroxyphenylacetaldehyde:NAD+ oxidoreductase, EC 1.2.1.5
   H2O + NAD + 3-Methoxy-4-hydroxyphenylacetaldehyde ⇌ 2 H+ + NADH + Homovanillate  (cytosol)
   Genes: NZ_CP004387_1_1556280_1557737 or NZ_CP004387_1_1605592_1607118 or NZ_CP004387_1_773351_771888

21. 3-Methoxy-4-hydroxyphenylacetaldehyde:NADP+ oxidoreductase, EC 1.2.1.5
   H2O + NADP + 3-Methoxy-4-hydroxyphenylacetaldehyde ⇌ 2 H+ + NADPH + Homovanillate  (cytosol)
   Genes: NZ_CP004387_1_1556280_1557737 or NZ_CP004387_1_1605592_1607118 or NZ_CP004387_1_773351_771888

22. 3-Methoxy-4-hydroxyphenylglycolaldehyde:NAD+ oxidoreductase, EC 1.2.1.5
   H2O + NAD + 3-Methoxy-4-hydroxyphenylglycolaldehyde ⇌ 2 H+ + NADH + Vanillylmandelic acid  (cytosol)
   Genes: NZ_CP004387_1_122227_120842 or NZ_CP004387_1_1313440_1312046 or NZ_CP004387_1_1556280_1557737 or NZ_CP004387_1_1605592_1607118 or NZ_CP004387_1_2084304_2082997 or NZ_CP004387_1_773321_771885

23. 3-Methoxy-4-hydroxyphenylglycolaldehyde:NADP+ oxidoreductase, EC 1.2.1.5
   H2O + NADP + 3-Methoxy-4-hydroxyphenylglycolaldehyde ⇌ 2 H+ + NADPH + Vanillylmandelic acid  (cytosol)
   Genes: NZ_CP004387_1_1556280_1557737 or NZ_CP004387_1_1605592_1607118 or NZ_CP004387_1_773351_771888

24. 3-Methylimidazole acetaldehyde:NAD+ oxidoreductase, EC 1.2.1.5
   H2O + NAD + Methylimidazoleacetaldehyde ⇌ 2 H+ + NADH + Methylimidazoleacetate  (cytosol)
   Genes: NZ_CP004387_1_1556280_1557737 or NZ_CP004387_1_1605592_1607118 or NZ_CP004387_1_773351_771888

25. 3-Methylbutanol:NAD(P) oxidoreductase, EC 1.1.1.1
   NAD + Isoamyl alcohol ⇌ H+ + NADH + 3-Methylbutanal  (cytosol)

26. 1-hydroxymethylnaphthalene:NAD+ oxidoreductase, EC 1.1.1.1
   NAD + 1-Naphthalenemethanol ⇌ H+ + NADH + 1-Naphthaldehyde  (cytosol)

27. (2-naphthyl)methanol:NAD+ oxidoreductase, EC 1.1.1.1
   NAD + (2-Naphthyl)methanol ⇌ H+ + NADH + 2-Naphthaldehyde  (cytosol)

28. Chloral:NAD(P)+ oxidoreductase, EC 1.2.1.5
   NAD + Chloral hydrate → 2 H+ + NADH + Trichloroacetate  (cytosol)
   Genes: NZ_CP004387_1_1556280_1557737 or NZ_CP004387_1_1605592_1607118 or NZ_CP004387_1_773351_771888

29. Trichloroethanol:NAD+ oxidoreductase, EC 1.1.1.1
   H+ + NADH + Chloral hydrate → H2O + NAD + Trichloroethanol  (cytosol)

30. aldehyde dehydrogenase [NAD(P)+], EC 1.2.1.5
   H2O + NAD + Butanal → 2 H+ + NADH + Butyrate  (cytosol)
   Genes: NZ_CP004387_1_1556280_1557737 or NZ_CP004387_1_1605592_1607118 or NZ_CP004387_1_773351_771888

31. aldehyde dehydrogenase (indole-3-acetaldehyde, NADP), mitochondrial, EC 1.2.1.5
   H2O + NADP + Indoleacetaldehyde ⇌ 2 H+ + NADPH + Indoleacetate  (cytosol)
   Genes: NZ_CP004387_1_1556280_1557737 or NZ_CP004387_1_1605592_1607118 or NZ_CP004387_1_773351_771888

32. aldehyde dehydrogenase [NAD(P)+], EC 1.2.1.5
   H2O + NAD + Decanal ⇌ 2 H+ + NADH + Decanoate  (cytosol)
   Genes: NZ_CP004387_1_1556280_1557737 or NZ_CP004387_1_1605592_1607118 or NZ_CP004387_1_773351_771888

33. aldehyde dehydrogenase [NAD(P)+], EC 1.2.1.5
   H2O + NAD + Dodecanal ⇌ 2 H+ + NADH + ddca  (cytosol)
   Genes: NZ_CP004387_1_1556280_1557737 or NZ_CP004387_1_1605592_1607118 or NZ_CP004387_1_773351_771888

34. aldehyde dehydrogenase [NAD(P)+], EC 1.2.1.5
   H2O + NAD + tetradecanal ⇌ 2 H+ + NADH + Myristic acid  (cytosol)
   Genes: NZ_CP004387_1_1556280_1557737 or NZ_CP004387_1_1605592_1607118 or NZ_CP004387_1_773351_771888

35. aldehyde dehydrogenase [NAD(P)+], EC 1.2.1.5
   H2O + NAD + pentanal ⇌ 2 H+ + NADH + Valerate  (cytosol)
   Genes: NZ_CP004387_1_1556280_1557737 or NZ_CP004387_1_1605592_1607118 or NZ_CP004387_1_773351_771888

36. aldehyde dehydrogenase [NAD(P)+], EC 1.2.1.5
   H2O + NAD + hexanal ⇌ 2 H+ + NADH + Hexanoate  (cytosol)
   Genes: NZ_CP004387_1_1556280_1557737 or NZ_CP004387_1_1605592_1607118 or NZ_CP004387_1_773351_771888

37. aldehyde dehydrogenase [NAD(P)+], EC 1.2.1.5
   H2O + NAD + Heptanal ⇌ 2 H+ + NADH + HPA  (cytosol)
   Genes: NZ_CP004387_1_1556280_1557737 or NZ_CP004387_1_1605592_1607118 or NZ_CP004387_1_773351_771888

38. aldehyde dehydrogenase [NAD(P)+], EC 1.2.1.5
   H2O + NAD + nonanal ⇌ 2 H+ + NADH + Nonanoate  (cytosol)
   Genes: NZ_CP004387_1_1556280_1557737 or NZ_CP004387_1_1605592_1607118 or NZ_CP004387_1_773351_771888

39. alcophosphamide:NAD+ oxidoreductase, EC 1.1.1.1
   H+ + NADH + Aldophosphamide ⇌ NAD + Alcophosphamide  (cytosol)

40. carboxyphosphamide:NAD+ oxidoreductase, EC 1.2.1.5
   H2O + NAD + Aldophosphamide ⇌ 2 H+ + NADH + Carboxyphosphamide  (cytosol)
   Genes: NZ_CP004387_1_1556280_1557737 or NZ_CP004387_1_1605592_1607118 or NZ_CP004387_1_773351_771888

41. carboxyphosphamide:NADP+ oxidoreductase, EC 1.2.1.5
   H2O + NADP + Aldophosphamide ⇌ 2 H+ + NADPH + Carboxyphosphamide  (cytosol)
   Genes: NZ_CP004387_1_1556280_1557737 or NZ_CP004387_1_1605592_1607118 or NZ_CP004387_1_773351_771888

42. 2-phenyl-1,3-propanediol monocarbamate:NAD+ oxidoreductase, EC 1.1.1.1
   NAD + 2-Phenyl-1,3-propanediol monocarbamate ⇌ H+ + NADH + 3-Carbamoyl-2-phenylpropionaldehyde  (cytosol)

43. 3-carbamoyl-2-phenylpropionaldehyde:NAD+ oxidoreductase, EC 1.2.1.5
   H2O + NAD + 3-Carbamoyl-2-phenylpropionaldehyde ⇌ 2 H+ + NADH + 3-Carbamoyl-2-phenylpropionic acid  (cytosol)
   Genes: NZ_CP004387_1_1556280_1557737 or NZ_CP004387_1_1605592_1607118 or NZ_CP004387_1_773351_771888

44. 4-hydroxy-5-phenyltetrahydro-1,3-oxazin-2-one:NAD+ oxidoreductase, EC 1.1.1.1
   NAD + 4-Hydroxy-5-phenyltetrahydro-1,3-oxazin-2-one ⇌ H+ + NADH + 5-Phenyl-1,3-oxazinane-2,4-dione  (cytosol)

45. trans-3-Chloro-2-propene-1-ol:NAD+ oxidoreductase, EC 1.1.1.1
   NAD + trans-3-Chloro-2-propene-1-ol ⇌ H+ + NADH + 3-Chloroallyl aldehyde  (cytosol)

46. cis-3-Chloro-2-propene-1-ol:NAD+ oxidoreductase, EC 1.1.1.1
   NAD + cis-3-Chloro-2-propene-1-ol ⇌ H+ + NADH + cis-3-Chloroallyl aldehyde  (cytosol)